2702.97 (emmamglass/Gardnerella_Pangenome): Fructose and mannose metabolism
Organism: Gardnerella vaginalis
7 reactions and 7 genes.
The model file names no subsystems; reactions are grouped by the subsystem or pathway that their identifiers have in BiGG, VMH, KEGG or MetaCyc, so a group may be only a fragment of its pathway.
The model names genes by KEGG entries, such as gvg:HMPREF0421_20694. These are probably homologs, not this organism's own genes.

reaction | equation | compartment | EC | gene rule | PMID
rxn14044_c: L-fucose:NAD+ 1-oxidoreductase | L-Fucose + NAD <-> L-Fucono-1,5-lactone + NADH + H+ | cytosol | 1.1.1.122 | gvg:HMPREF0421_20694 | -
rxn02617_c: L-Fuconate hydro-lyase | L-Fuconate -> 2-Dehydro-3-deoxy-L-fuconate + H2O | cytosol | 4.2.1.68 | gvg:HMPREF0421_20695 | -
rxn38459_c: D-Fructose 1-phosphate D-glyceraldehyde-3-phosphate-lyase | D-fructose-1-phosphate <-> D-Glyceraldehyde + Glycerone-phosphate | cytosol | 4.1.2.13 | gvg:HMPREF0421_20056 | -
rxn31851_c: L-Fuculose-1-Phosphate Lactaldehyde-Lyase | L-Fuculose1-phosphate <-> L-Lactaldehyde + Glycerone-phosphate | cytosol | 4.1.2.17 | rpne:NCTC8284_00979 | -
rxn32658_c: ATP:D-fructose 6-phosphotransferase | ATP + D-Fructose <-> ADP + H+ + 6-O-phosphonato-beta-D-fructofuranose | cytosol | 2.7.1.1, 2.7.1.4 | gvh:HMPREF9231_0350 | -
rxn32754_c: D-Mannose 6-phosphate 1,6-phosphomutase | D-Mannose1-phosphate <-> D-mannose-6-phosphate | cytosol | 5.4.2.8 | hea:HL652_03140 | -
rxn33633_c: Mannose-1-Phosphate Guanylyltransferase | GTP + D-Mannose1-phosphate -> GDP-mannose + PPi | cytosol | 2.7.7.13 | ful:C4N20_04100 | -

Genes: gvg:HMPREF0421_20694, gvg:HMPREF0421_20695, gvg:HMPREF0421_20056, gvh:HMPREF9231_0350, rpne:NCTC8284_00979, hea:HL652_03140, ful:C4N20_04100